Biosynthesis of unsaturated fatty acids in Gardnerella vaginalis
Subsystem of 2702.331 (emmamglass/Gardnerella_Pangenome), a genome-scale metabolic model of Gardnerella vaginalis. It holds 11 reactions and 3 genes.
The model file names no subsystems; reactions are grouped by the subsystem or pathway that their identifiers have in BiGG, VMH, KEGG or MetaCyc, so a group may be only a fragment of its pathway.
Identifiers like dwd:DSCW_59060 are KEGG genes, often of other species, which seem to stand in for this genome's matching genes.

1. rxn07573 (rxn07573_c), EC 1.1.1.-
   3-Oxostearoyl-CoA + NADPH + H+ <-> 3-Hydroxystearoyl-CoA + NADP  (cytosol)
   Genes: dwd:DSCW_59060 or gvh:HMPREF9231_0565

2. rxn11714 (rxn11714_c), EC 3.1.2.2
   (5Z,8Z,11Z,14Z,17Z)-Icosapentaenoyl-CoA + H2O -> Eicosapentaenoic acid + CoA + H+  (cytosol)
   Genes: sper:EW093_07135

3. rxn11717 (rxn11717_c), EC 3.1.2.2
   8,11,14-Icosatrienoyl-CoA + H2O -> 8,11,14-Icosatrienoate + CoA + H+  (cytosol)
   Genes: sper:EW093_07135

4. Arachidoyl-Coa Hydrolase (rxn25713_c), EC 3.1.2.2
   Icosanoyl-CoA + H2O -> Arachidic acid + CoA + H+  (cytosol)
   Genes: sper:EW093_07135

5. Oleoyl-CoA hydrolase (rxn33702_c), EC 3.1.2.-, 3.1.2.2
   Oleoyl-CoA + H2O -> Oleate + CoA + H+  (cytosol)
   Genes: sper:EW093_07135

6. rxn11713 (rxn11713_c), EC 3.1.2.2
   alpha-Linolenoyl-CoA + H2O -> Linolenate + CoA + H+  (cytosol)
   Genes: sper:EW093_07135

7. Stearoyl-CoA hydrolase (rxn25709_c), EC 3.1.2.2
   strcoa + H2O -> ocdca + CoA + H+  (cytosol)
   Genes: sper:EW093_07135

8. rxn11715 (rxn11715_c), EC 3.1.2.2
   (4Z,7Z,10Z,13Z,16Z,19Z)-Docosahexaenoyl-CoA + H2O -> Docosahexaenoic acid + CoA + H+  (cytosol)
   Genes: sper:EW093_07135

9. LINOLEOYL-RXN (rxn37686_c), EC 3.1.2.-, 3.1.2.2
   Linoleoyl-CoA + H2O -> Linoleate + CoA + H+  (cytosol)
   Genes: sper:EW093_07135

10. rxn11716 (rxn11716_c), EC 3.1.2.2
   gamma-Linolenoyl-CoA + H2O -> Gamolenic acid + CoA + H+  (cytosol)
   Genes: sper:EW093_07135

11. R08183 (rxn33728_c), EC 3.1.2.2
   Arachidonyl-CoA + H2O -> Arachidonate + CoA + H+  (cytosol)
   Genes: sper:EW093_07135